One subsystem of Lactobacillus crispatus strain UMNLC2 (Tjmoutinho/Lactobacillus), a genome-scale metabolic model of Lactobacillus crispatus: 7 reactions and 1 gene.
The model file names no subsystems; reactions are grouped by the subsystem or pathway that their identifiers have in BiGG, VMH, KEGG or MetaCyc, so a group may be only a fragment of its pathway.

1. L-Tyrosine:2-oxoglutarate aminotransferase, EC 2.6.1.1, 2.6.1.5, 2.6.1.57
   2-Oxoglutarate + L-Tyrosine <=> L-Glutamate + p-hydroxyphenylpyruvate  (cytosol)
   Genes: 47770__SBML_DOTBSBML_DOT__peg_._558

2. rxn03397_c, EC 2.1.1.201
   S-Adenosyl-L-methionine + 2-Octaprenyl-6-methoxy-1,4-benzoquinone => S-Adenosyl-homocysteine + H+ + 2-Octaprenyl-3-methyl-6-methoxy-1,4-benzoquinone  (cytosol)

3. 2-Octaprenyl-3-methyl-6-methoxy-1,4-benzoquinone ,NADPH2:oxygen oxidoreductase, EC 1.14.13.-
   NADPH + O2 + H+ + 2-Octaprenyl-3-methyl-6-methoxy-1,4-benzoquinone => H2O + NADP + 2-Octaprenyl-3-methyl-5-hydroxy-6-methoxy-1,4-benzoquinone  (cytosol)

4. 3-demethylubiquinone-9 3-o-methyltransferase, EC 2.1.1.64
   S-Adenosyl-L-methionine + 2-Octaprenyl-3-methyl-5-hydroxy-6-methoxy-1,4-benzoquinone => S-Adenosyl-homocysteine + H+ + Ubiquinone-8  (cytosol)

5. all-trans-octaprenyl-diphosphate:4-hydroxybenzoate 3-octaprenyltransferase, EC 2.5.1.-, 2.5.1.39
   4-Hydroxybenzoate + Farnesylfarnesylgeraniol => PPi + H+ + 3-Octaprenyl-4-hydroxybenzoate  (cytosol)

6. 3-octaprenyl-4-hydroxybenzoate carboxy-lyase, EC 4.1.1.-
   H+ + 3-Octaprenyl-4-hydroxybenzoate => CO2 + 2-Octaprenylphenol  (cytosol)

7. S-adenosyl-L-methionine:3-(all-trans-octaprenyl)benzene-1,2-diol 2-O-methyltransferase, EC 2.1.1.222
   S-Adenosyl-L-methionine + 2-Octaprenyl-6-hydroxyphenol => S-Adenosyl-homocysteine + H+ + 2-Octaprenyl-6-methoxyphenol  (cytosol)

Subsystem: Ubiquinone and other terpenoid-quinone biosynthesis